adenosine nucleotides degradation I in Edwardsiella tarda
Subsystem of Generated by homology with MetaCyc database (JunGeng/Microbiota-D3), a genome-scale metabolic model of Edwardsiella tarda. It holds 4 reactions and 6 genes.

- IMP + NAD+ + H2O <-> NADH + H+ + XMP in the system. IMP dehydrogenase;inosine-5'-monophosphate dehydrogenase;inosine 5'-monophosphate dehydrogenase (EC 1.1.1.205), encoded by WP_005289515.1. Rhea 11711; KEGG R01130.
- hypoxanthine + NAD+ + H2O -> NADH + H+ + xanthine in the system. hypoxanthine hydroxylase;hypoxanthine dehydrogenase (EC 1.17.1.4), encoded by WP_005282492.1 or xdhB or WP_005294814.1. Rhea 24671; KEGG R01768.
- NAD+ + H2O + xanthine <-> NADH + H+ + urate in the system. xanthine:NAD+ oxidoreductase;xanthine dehydrogenase (EC 1.17.1.4), encoded by WP_005282492.1 or xdhB or WP_005294814.1. Rhea 16672; KEGG R02103.
- IMP + H2O -> inosine + phosphate in the system. inosine-5'-phosphate nucleotidase;inosine-5'-phosphate phosphohydrolase;IMP 5'-nucleotidase;IMP phosphatase;inosine 5'-phosphate 5' nucleotidase (EC 3.1.3.99, 3.1.3.5), encoded by WP_005281979.1 or yrfG. Rhea 27719; KEGG R01126.